One subsystem of 108.0 (lanl/friendlyNets), a genome-scale metabolic model of Spirosoma linguale: 9 reactions and 7 genes.
The model file names no subsystems; reactions are grouped by the subsystem or pathway that their identifiers have in BiGG, VMH, KEGG or MetaCyc, so a group may be only a fragment of its pathway.

1. 3-oxo-glutaryl-[acp] methyl ester synthase
   Malonyl-acp-methyl-ester + Malonyl-acyl-carrierprotein- <-> CO2 + ACP + 3-Ketoglutaryl-ACP-methyl-ester  (cytosol)
   Genes: ADB39201.1 or ADB41121.1

2. 3-oxo-glutaryl-[acp] methyl ester reductase, EC 1.1.1.100
   3-Ketoglutaryl-ACP-methyl-ester + NADPH + H+ <-> 3-Hydroxyglutaryl-ACP-methyl-ester + NADP  (cytosol)
   Genes: ADB37423.1

3. RXN-11477, EC 4.2.1.59
   3-Hydroxyglutaryl-ACP-methyl-ester -> H2O + Enoylglutaryl-ACP-methyl-esters  (cytosol)
   Genes: ADB39200.1 or ADB42451.1

4. RXN-11478, EC 1.3.1.10
   Enoylglutaryl-ACP-methyl-esters + NADPH + H+ <-> Glutaryl-ACP-methyl-esters + NADP  (cytosol)
   Genes: ADB41855.1

5. RXN-11479, EC 2.3.1.41
   Malonyl-acyl-carrierprotein- + Glutaryl-ACP-methyl-esters -> CO2 + ACP + 3-Ketopimeloyl-ACP-methyl-esters  (cytosol)
   Genes: ADB39201.1

6. 3-oxo-pimeloyl-[acp] methyl ester reductase, EC 1.1.1.100
   3-Ketopimeloyl-ACP-methyl-esters + NADPH + H+ <-> NADP + 3-hydroxypimeloyl-ACP-methyl-esters  (cytosol)
   Genes: ADB37423.1

7. RXN-11481, EC 4.2.1.59
   3-hydroxypimeloyl-ACP-methyl-esters -> H2O + Enoylpimeloyl-ACP-methyl-esters  (cytosol)
   Genes: ADB39200.1 or ADB42451.1

8. RXN-11482, EC 1.3.1.10
   Enoylpimeloyl-ACP-methyl-esters + NADPH + H+ <-> O-[S-(6-methoxycarbonylhexanoyl)pantetheine-4'-phosphoryl]-L-serine(1-) residue + NADP  (cytosol)
   Genes: ADB41855.1

9. biotin synthase, EC 2.8.1.6
   2 S-Adenosyl-L-methionine + L-Cysteine + Dethiobiotin -> L-Alanine + 2 L-Methionine + BIOT + 2 5'-Deoxyadenosine  (cytosol)
   Genes: ADB38425.1

Genes: ADB37423.1, ADB41855.1, ADB39200.1, ADB42451.1, ADB39201.1, ADB41121.1, ADB38425.1

Subsystem: biotin biosynthesis I